# Cardiolipin Biosynthesis CL(18:2(9Z,12Z)/20:4(5Z,8Z,11Z,14Z)/18:2(9Z,12Z)/20:2(11Z,14Z)) (PW301941)

Organism: Mus musculus
Category: Metabolic
Propagated by homology from PW219894

## Description
Cardiolipin (CL) is an important component of the inner mitochondrial membrane where it constitutes about 20% of the total lipid composition. It is essential for the optimal function of numerous enzymes that are involved in mitochondrial energy metabolism (Wikipedia). Cardiolipin biosynthesis occurs mainly in the mitochondria, but there also exists an alternative synthesis route for CDP-diacylglycerol that takes place in the endoplasmic reticulum. This second route may supplement this pathway. All membrane-localized enzymes are coloured dark green in the image. First, dihydroxyacetone phosphate (or glycerone phosphate) from glycolysis is used by the cytosolic enzyme glycerol-3-phosphate dehydrogenase [NAD(+)] to synthesize sn-glycerol 3-phosphate. Second, the mitochondrial outer membrane enzyme glycerol-3-phosphate acyltransferase esterifies an acyl-group to the sn-1 position of sn-glycerol 3-phosphate to form 1-acyl-sn-glycerol 3-phosphate (lysophosphatidic acid or LPA). Third, the enzyme 1-acyl-sn-glycerol-3-phosphate acyltransferase converts LPA into phosphatidic acid (PA or 1,2-diacyl-sn-glycerol 3-phosphate) by esterifying an acyl-group to the sn-2 position of the glycerol backbone. PA is then transferred to the inner mitochondrial membrane to continue cardiolipin synthesis. Fourth, magnesium-dependent phosphatidate cytidylyltransferase catalyzes the conversion of PA into CDP-diacylglycerol. Fifth, CDP-diacylglycerol--glycerol-3-phosphate 3-phosphatidyltransferase synthesizes phosphatidylglycerophosphate (PGP). Sixth, phosphatidylglycerophosphatase and protein-tyrosine phosphatase dephosphorylates PGP to form phosphatidylglycerol (PG). Last, cardiolipin synthase catalyzes the synthesis of cardiolipin by transferring a phosphatidyl group from a second CDP-diacylglycerol to PG. It requires a divalent metal cation cofactor.

## Reactions among these elements
1. Dihydroxyacetone phosphate + NADH => Glycerol 3-phosphate + NAD; catalyst: Glycerol-3-phosphate dehydrogenase [NAD(+)], cytoplasmic (Gpd1)
2. Linoleoyl-CoA + Glycerol 3-phosphate => Coenzyme A + LysoPA(18:2(9Z,12Z)/0:0); catalyst: Glycerol-3-phosphate acyltransferase (Gpam), glycerol-3-phosphate acyltransferase
3. LysoPA(18:2(9Z,12Z)/0:0) + Arachidonyl-CoA => PA(18:2(9Z,12Z)/20:4(5Z,8Z,11Z,14Z)) + Coenzyme A; catalyst: 1-Acyl-sn-glycerol-3-phosphate acyltransferase epsilon (Agpat5)
4. Cytidine triphosphate + PA(18:2(9Z,12Z)/20:4(5Z,8Z,11Z,14Z)) => Pyrophosphate + CDP-DG(18:2(9Z,12Z)/20:4(5Z,8Z,11Z,14Z)); catalyst: Phosphatidate cytidylyltransferase 2 (Cds2)
5. CDP-DG(18:2(9Z,12Z)/20:4(5Z,8Z,11Z,14Z)) + Glycerol 3-phosphate => PGP(18:2(9Z,12Z)/20:4(5Z,8Z,11Z,14Z)) + Cytidine monophosphate; catalyst: CDP-diacylglycerol--glycerol-3-phosphate 3-phosphatidyltransferase, mitochondrial (Pgs1)

## Proteins
Glycerol-3-phosphate dehydrogenase [NAD(+)], cytoplasmic (Gpd1, P13707); Glycerol-3-phosphate dehydrogenase [NAD(+)], cytoplasmic (Gpd1, Q5DTS5); 1-Acyl-sn-glycerol-3-phosphate acyltransferase epsilon (Agpat5, Q9D1E8); 1-acyl-sn-glycerol-3-phosphate acyltransferase epsilon (Agpat5, Q8CGN6); Phosphatidate cytidylyltransferase 2 (Cds2, Q99L43); Phosphatidate cytidylyltransferase 2 (Cds2, Q6NSU1); CDP-diacylglycerol--glycerol-3-phosphate 3-phosphatidyltransferase, mitochondrial (Pgs1, Q8BHF7); CDP-diacylglycerol--glycerol-3-phosphate 3-phosphatidyltransferase, mitochondrial (Pgs1, Q8R4R7); Phosphatidylglycerophosphatase and protein-tyrosine phosphatase 1 (Ptpmt1, Q66GT5); Phosphatidylglycerophosphatase and protein-tyrosine phosphatase 1 (Ptpmt1, Q9D622); Glycerol-3-phosphate acyltransferase; Cardiolipin synthase

## Genes in the diagram
Gpam, Crls1

## Metabolites
Arachidonyl-CoA; CDP-DG(18:2(9Z,12Z)/20:4(5Z,8Z,11Z,14Z)); Coenzyme A; Cytidine monophosphate; Cytidine triphosphate; Dihydroxyacetone phosphate; Glycerol 3-phosphate; Hydrogen Ion; Linoleoyl-CoA; LysoPA(18:2(9Z,12Z)/0:0); NAD; NADH; PA(18:2(9Z,12Z)/20:4(5Z,8Z,11Z,14Z)); PG(16:0/16:0); PGP(18:2(9Z,12Z)/20:4(5Z,8Z,11Z,14Z)); Phosphate; Pyrophosphate; Water